Glycerolipid metabolism in Bifidobacterium dentium
Subsystem of 1689.18 (emmamglass/PATHGENN), a genome-scale metabolic model of Bifidobacterium dentium. It holds 9 reactions and 19 genes.
The model file names no subsystems; reactions are grouped by the subsystem or pathway that their identifiers have in BiGG, VMH, KEGG or MetaCyc, so a group may be only a fragment of its pathway.
The model names genes by KEGG entries, such as bde:BDP_2102. These are probably homologs, not this organism's own genes.

1. Digalactosyl-diacylglycerol galactohydrolase, EC 3.2.1.22
   2,3-Di-O-acyl-1-O-(6-O-alpha-D-galactosyl-beta-D-galactosyl)-D- glycerol + H2O ⇌ MGDG + alpha-D-Galactose  (cytosol)
   Genes: bde:BDP_2102 or bde:BDP_0487 or bde:BDP_2229 or bde:BDP_0134 or bdn:BBDE_1968 or bdn:BBDE_0215

2. Triacylglycerol acylhydrolase, EC 3.1.1.3
   Triglyceride + H2O ⇌ 1,2-Diacyl-sn-glycerol + Fatty acid + H+  (cytosol)
   Genes: bde:BDP_0300

3. Phosphatidylglycerol:Membrane-Derived-Oligosaccharide-D-Glucose Glycerophosphotransferase, EC 2.7.8.20
   Diglucosyl-diacylglycerol + Phosphatidylglycerol ⇌ Glycerophosphoglycoglycerolipid + 1,2-Diacyl-sn-glycerol  (cytosol)
   Genes: orn:DV701_17895 or cck:Ccar_23960

4. Diacylglycerol Acylhydrolase, EC 3.1.1.3, 3.1.1.79
   1,2-Diacyl-sn-glycerol + H2O ⇌ Carboxylic acid + Glyceride + H+  (cytosol)
   Genes: bde:BDP_0300

5. Monoacylglycerol Acylhydrolase, EC 3.1.1.23, 3.1.1.79
   H2O + Glyceride ⇌ Carboxylic acid + H+ + Glycerol  (cytosol)
   Genes: tra:Trad_1870

6. Glycerol:Nad+ 2-Oxidoreductase, EC 1.1.1.6
   NAD + Glycerol ⇌ Glycerone + NADH + H+  (cytosol)
   Genes: dor:Desor_4962

7. UDPglucose:1,2-diacylglycerol 3-D-glucosyltransferase, EC 2.4.1.157, 2.4.1.336
   UDP-glucose + 1,2-Diacyl-sn-glycerol ⇌ Glcbeta1->3acyl2Gro + UDP  (cytosol)
   Genes: bcat:BBCT_0386 or tnr:Thena_0183

8. ATP:1,2-diacylglycerol 3-phosphotransferase, EC 2.7.1.107
   ATP + 1,2-Diacyl-sn-glycerol ⇌ ADP + H+ + 1,2-diacyl-sn-glycerol 3-phosphate  (cytosol)
   Genes: apr:Apre_0330 or bdn:BBDE_0205 or bdn:BBDE_0462

9. Sn-Glycerol-3-Phosphate Phosphohydrolase, EC 3.1.3.21
   Glycerol-3-phosphate + H2O → Glycerol + Phosphate  (cytosol)
   Genes: jte:ASJ30_01335 or gom:D7316_01316 or bde:BDP_1281

Genes: bde:BDP_2102, bde:BDP_0487, bde:BDP_2229, bde:BDP_0134, bdn:BBDE_1968, bdn:BBDE_0215, bde:BDP_0300, bcat:BBCT_0386, tnr:Thena_0183, dor:Desor_4962, tra:Trad_1870, apr:Apre_0330, bdn:BBDE_0205, bdn:BBDE_0462, orn:DV701_17895, cck:Ccar_23960, jte:ASJ30_01335, gom:D7316_01316, bde:BDP_1281